HOP62 (SysBioChalmers/EnzymeConstrained_humanModels): Fatty acid elongation (odd-chain)
Organism: Homo sapiens
12 reactions and 12 genes.

1. Very-Long-Chain 3-Oxoacyl Coenzyme A Synthase, EC 2.3.1.199
   H+ + heptadecanoyl-CoA + malonyl-CoA → 3-oxononadecanoyl-CoA + CO2 + CoA  (cytosol)
   Genes: ELOVL5 or ELOVL1 or ELOVL4 or ELOVL6 or ELOVL2
   Evidence: PMID 10479480

2. Very-Long-Chain 3-Oxoacyl Coenzyme A Reductase, EC 1.1.1.330
   3-oxononadecanoyl-CoA + H+ + NADPH → 3-hydroxynonadecanoyl-CoA + NADP+  (cytosol)
   Genes: HSD17B12
   Evidence: PMID 10479480

3. Very-Long-Chain (3R)-3-Hydroxyacyl Coenzyme A Dehydratase, EC 4.2.1.134
   3-hydroxynonadecanoyl-CoA → (2E)-nonadecenoyl-CoA + H2O  (cytosol)
   Genes: HACD3 or HIGD2A or HACD1 or HACD4 or HACD2
   Evidence: PMID 10479480

4. Very-Long-Chain Enoyl Coenzyme A Reductase, EC 1.3.1.93
   (2E)-nonadecenoyl-CoA + H+ + NADPH → NADP+ + nonadecanoyl-CoA  (cytosol)
   Genes: TECR
   Evidence: PMID 10479480

5. Very-Long-Chain 3-Oxoacyl Coenzyme A Synthase, EC 2.3.1.199
   H+ + malonyl-CoA + nonadecanoyl-CoA → 3-oxoheneicosanoyl-CoA + CO2 + CoA  (cytosol)
   Genes: ELOVL5 or ELOVL1 or ELOVL4 or ELOVL6 or ELOVL2
   Evidence: PMID 10479480

6. Very-Long-Chain 3-Oxoacyl Coenzyme A Reductase, EC 1.1.1.330
   3-oxoheneicosanoyl-CoA + H+ + NADPH → 3-hydroxyheneicosanoyl-CoA + NADP+  (cytosol)
   Genes: HSD17B12
   Evidence: PMID 10479480

7. Very-Long-Chain (3R)-3-Hydroxyacyl Coenzyme A Dehydratase, EC 4.2.1.134
   3-hydroxyheneicosanoyl-CoA → (2E)-heneicosenoyl-CoA + H2O  (cytosol)
   Genes: HACD3 or HIGD2A or HACD1 or HACD4 or HACD2
   Evidence: PMID 10479480

8. Very-Long-Chain Enoyl Coenzyme A Reductase, EC 1.3.1.93
   (2E)-heneicosenoyl-CoA + H+ + NADPH → heneicosanoyl-CoA + NADP+  (cytosol)
   Genes: TECR
   Evidence: PMID 10479480

9. Very-Long-Chain 3-Oxoacyl Coenzyme A Synthase, EC 2.3.1.199
   H+ + heneicosanoyl-CoA + malonyl-CoA → 3-oxotricosanoyl-CoA + CO2 + CoA  (cytosol)
   Genes: ELOVL5 or ELOVL1 or ELOVL4 or ELOVL6 or ELOVL2
   Evidence: PMID 10479480

10. Very-Long-Chain 3-Oxoacyl Coenzyme A Reductase, EC 1.1.1.330
   3-oxotricosanoyl-CoA + H+ + NADPH → 3-hydroxytricosanoyl-CoA + NADP+  (cytosol)
   Genes: HSD17B12
   Evidence: PMID 10479480

11. Very-Long-Chain (3R)-3-Hydroxyacyl Coenzyme A Dehydratase, EC 4.2.1.134
   3-hydroxytricosanoyl-CoA → (2E)-tricosenoyl-CoA + H2O  (cytosol)
   Genes: HACD3 or HIGD2A or HACD1 or HACD4 or HACD2
   Evidence: PMID 10479480

12. Very-Long-Chain Enoyl Coenzyme A Reductase, EC 1.3.1.93
   (2E)-tricosenoyl-CoA + H+ + NADPH → NADP+ + tricosanoyl-CoA  (cytosol)
   Genes: TECR
   Evidence: PMID 10479480